Glycerophospholipid metabolism in Staphylococcus aureus M0288 (part 1 of 2)
Subsystem of AGORA2 Staphylococcus aureus M0288, a genome-scale metabolic model of Staphylococcus aureus M0288, version 2.01. It holds 160 reactions and 22 genes.

1. 14-methyl-hexa-decanoyl-ACP[acyl-carrier-protein] transferase (AIHPDCOATA), EC 2.3.1.180
   14-methyl-hexa-decanoyl-ACP + CoA <-> acyl carrier protein + fa12coa,Anteiso-C17:0 CoA Anteisoheptadecanoyl-CoA  (cytosol)
   Genes: B960_RS07635
   MetaNetX MNXR53361

2. 2-methylbutanoyl-CoA[acyl-carrier-protein] transferase (2MBCOATA), EC 2.3.1.180
   2-methylbutanoyl-CoA(4-) + acyl carrier protein <-> 2-methylbutanoyl-ACP,2-methylbutyryl-ACP + CoA  (cytosol)
   Genes: B960_RS07635
   MetaNetX MNXR53357

3. 12-methyl-tetra-decanoyl-ACP[acyl-carrier-protein] transferase (AIPDCOATA), EC 2.3.1.180
   12-methyl-tetra-decanoyl-ACP + CoA <-> acyl carrier protein + fa4coa,Anteiso-C15:0 CoA Anteisopentadecanoyl-CoA  (cytosol)
   Genes: B960_RS07635
   MetaNetX MNXR53360

4. 2-methylpropionyl-CoA[acyl-carrier-protein] transferase (IBCOATA), EC 2.3.1.180
   acyl carrier protein + isobutyryl-CoA(4-) <-> 2-methylpropionyl-ACP,isobutyryl-ACP + CoA  (cytosol)
   Genes: B960_RS07635
   MetaNetX MNXR53359

5. 14-methyl-pentadecanoyl-ACP[acyl-carrier-protein] transferase (IHDCOATA), EC 2.3.1.180
   14-methyl-pentadecanoyl-ACP + CoA <-> acyl carrier protein + fa6coa,Iso-C16:0 CoA Isohexadecanoyl-CoA  (cytosol)
   Genes: B960_RS07635
   MetaNetX MNXR53365

6. 15-methyl-hexa-decanoyl-ACP[acyl-carrier-protein] transferase (IHPDCOATA), EC 2.3.1.180
   15-methyl-hexa-decanoyl-ACP + CoA <-> acyl carrier protein + fa11coa, Iso-C17:0 CoA Isoheptadecanoyl-CoA  (cytosol)
   Genes: B960_RS07635
   MetaNetX MNXR53363

7. 13-methyl-tetra-decanoyl-ACP[acyl-carrier-protein] transferase (IPDCOATA), EC 2.3.1.180
   13-methyl-tetra-decanoyl-ACP + CoA <-> acyl carrier protein + fa3coa,Iso-C15:0 CoA Isopentadecanoyl-CoA  (cytosol)
   Genes: B960_RS07635
   MetaNetX MNXR53362

8. 12-methyl-tridecanoyl-ACP[acyl-carrier-protein] transferase (ITDCOATA), EC 2.3.1.180
   12-methyl-tridecanoyl-ACP + CoA <-> acyl carrier protein + fa1coa,Iso-C14:0 CoA Isotetradecanoyl-CoA  (cytosol)
   Genes: B960_RS07635
   MetaNetX MNXR53364

9. 3-methylbutanoyl-CoA[acyl-carrier-protein] transferase (IVCOATA), EC 2.3.1.180
   acyl carrier protein + Isovaleryl-CoA <-> 3-methylbutanoyl-ACP,isovaleryl-ACP + CoA  (cytosol)
   Genes: B960_RS07635
   MetaNetX MNXR53358

10. hexadecanoyl-ACP[acyl-carrier-protein] transferase (PMTCOATA), EC 2.3.1.180
   CoA + Palmitoyl-ACP (n-C16:0ACP) <-> acyl carrier protein + Palmitoyl-CoA (n-C16:0CoA)  (cytosol)
   Genes: B960_RS07635
   MetaNetX MNXR78083

11. stearyl-ACP[acyl-carrier-protein] transferase (STCOATA), EC 2.3.1.180
   CoA + Octadecanoyl-ACP (n-C18:0ACP) <-> acyl carrier protein + Stearoyl-CoA (n-C18:0CoA)  (cytosol)
   Genes: B960_RS07635
   MetaNetX MNXR53368

12. tetradecanoyl-ACP[acyl-carrier-protein] transferase (TDCOATA), EC 2.3.1.180
   CoA + Myristoyl-ACP (n-C14:0ACP) <-> acyl carrier protein + Tetradecanoyl-CoA (n-C14:0CoA)  (cytosol)
   Genes: B960_RS07635
   MetaNetX MNXR53366

13. myristoyl-1-acylglycerol-3-phosphate O-acyltransferase (ACOAAGPAT140), EC 2.3.1.51
   1-tetradecanoyl-sn-glycerol 3-phosphate + Tetradecanoyl-CoA (n-C14:0CoA) -> CoA + 1,2-ditetradecanoyl-sn-glycerol 3-phosphate  (cytosol)
   Genes: B960_RS10420
   MetaNetX MNXR94333

14. CDP-diacylglycerol synthetase (n-C14:0) (DASYN140), EC 2.7.7.41
   CTP + H+ + 1,2-ditetradecanoyl-sn-glycerol 3-phosphate -> CDP-1,2-ditetradecanoylglycerol + Diphosphate  (cytosol)
   Genes: B960_RS07795
   MetaNetX MNXR82152

15. Phosphatidylglycerol synthase (n-C14:0) (PGSA140), EC 2.7.8.5
   CDP-1,2-ditetradecanoylglycerol + Glycerol 3-phosphate -> CMP + H+ + Phosphatidylglycerophosphate (ditetradecanoyl, n-C14:0)  (cytosol)
   Genes: B960_RS07905
   MetaNetX MNXR69693

16. stearoyl-1-acylglycerol-3-phosphate O-acyltransferase (ACOAAGPAT180), EC 2.3.1.51
   1-octadecanoyl-sn-glycerol 3-phosphate + Stearoyl-CoA (n-C18:0CoA) -> CoA + 1,2-dioctadecanoyl-sn-glycerol 3-phosphate  (cytosol)
   Genes: B960_RS10420
   MetaNetX MNXR94334

17. CDP-diacylglycerol synthetase (n-C18:0) (DASYN180), EC 2.7.7.41
   CTP + H+ + 1,2-dioctadecanoyl-sn-glycerol 3-phosphate -> CDP-1,2-dioctadecanoylglycerol + Diphosphate  (cytosol)
   Genes: B960_RS07795
   MetaNetX MNXR82154

18. Phosphatidylglycerol synthase (n-C18:0) (PGSA180), EC 2.7.8.5
   CDP-1,2-dioctadecanoylglycerol + Glycerol 3-phosphate -> CMP + H+ + Phosphatidylglycerophosphate (dioctadecanoyl, n-C18:0)  (cytosol)
   Genes: B960_RS07905
   MetaNetX MNXR69698

19. phosphatidylglycerol phosphate phosphatase (n-C18:0) (PGPP180), EC 3.1.3.27
   H2O + Phosphatidylglycerophosphate (dioctadecanoyl, n-C18:0) -> Phosphatidylglycerol (dioctadecanoyl, n-C18:0) + phosphate  (cytosol)
   MetaNetX MNXR69686

20. stearoyl-cardiolipin synthase (CLPNS180), EC 2.7.8.-
   2 Phosphatidylglycerol (dioctadecanoyl, n-C18:0) <-> cardiolipin (tetraoctadecanoyl, n-C18:0) + Glycerol  (cytosol)
   Genes: B960_RS12320 or B960_RS08085
   MetaNetX MNXR80555

21. myristoyl-cardiolipin synthase (CLPNS140), EC 2.7.8.-
   2 Phosphatidylglycerol (ditetradecanoyl, n-C14:0) <-> cardiolipin (tetratetradecanoyl, n-C14:0) + Glycerol  (cytosol)
   Genes: B960_RS08085 or B960_RS12320
   MetaNetX MNXR94338

22. palmitoyl-cardiolipin synthase (CLPNS160), EC 2.7.8.-
   2 Phosphatidylglycerol (dihexadecanoyl, n-C16:0) <-> cardiolipin (tetrahexadecanoyl, n-C16:0) + Glycerol  (cytosol)
   Genes: B960_RS08085 or B960_RS12320
   MetaNetX MNXR80553

23. anteisopentadecanoyl-cardiolipin synthase (CLPNSAI15), EC 2.7.8.-
   2 Phosphatidylglycerol (12-methyl-tetradecanoyl, anteiso-C15) <-> cardiolipin (12-methyl-tetradecanoyl, anteiso-C15) + Glycerol  (cytosol)
   Genes: B960_RS08085 or B960_RS12320
   MetaNetX MNXR80560

24. anteisoheptadecanoyl-cardiolipin synthase (CLPNSAI17), EC 2.7.8.-
   2 Phosphatidylglycerol (14-methyl-hexadecanoyl, anteiso-C17) <-> cardiolipin (14-methyl-hexadecanoyl, anteiso-C17) + Glycerol  (cytosol)
   Genes: B960_RS12320 or B960_RS08085
   MetaNetX MNXR80557

25. isotetradecanoyl-cardiolipin synthase (CLPNSI14), EC 2.7.8.-
   2 Phosphatidylglycerol (12-methyltridecanoyl, iso-C14) <-> cardiolipin (12-methyl-tridecanoyl, iso-C14) + Glycerol  (cytosol)
   Genes: B960_RS12320 or B960_RS08085
   MetaNetX MNXR80558

26. isopentadecanoyl-cardiolipin synthase (CLPNSI15), EC 2.7.8.-
   2 Phosphatidylglycerol (13-methyltetradecanoyl, iso-C15) <-> cardiolipin (13-methyl-tetradecanoyl, iso-C15) + Glycerol  (cytosol)
   Genes: B960_RS08085 or B960_RS12320
   MetaNetX MNXR80559

27. isohexadecanoyl-cardiolipin synthase (CLPNSI16), EC 2.7.8.-
   2 Phosphatidylglycerol (14-methylpentadecanoyl, iso-C16) <-> cardiolipin (14-methyl-pentadecanoyl, iso-C16) + Glycerol  (cytosol)
   Genes: B960_RS08085 or B960_RS12320
   MetaNetX MNXR80561

28. isoheptadecanoyl-cardiolipin synthase (CLPNSI17), EC 2.7.8.-
   2 Phosphatidylglycerol (15-methyl-hexadecanoyl, iso-C17) <-> cardiolipin (15-methyl-hexadecanoyl, iso-C17) + Glycerol  (cytosol)
   Genes: B960_RS12320 or B960_RS08085
   MetaNetX MNXR80556

29. Glycerol Kinase (GLYK), EC 2.7.1.30
   ATP + Glycerol -> ADP + Glycerol 3-phosphate + H+  (cytosol)
   Genes: B960_RS07985
   Rhea 21647; KEGG R00847; MetaNetX MNXR100348

30. glycerol-3-phosphate acyltransferase (C12:0) (G3PAT120), EC 2.3.1.15
   Dodecanoyl-ACP (n-C12:0ACP) + Glycerol 3-phosphate -> 1-acyl-sn-glycerol 3-phosphate(2-) + acyl carrier protein  (cytosol)
   Genes: B960_RS07630 and B960_RS08260
   MetaNetX MNXR55513

31. 1-tetradecanoyl-sn-glycerol 3-phosphate O-acyltransferase (n-C12:0) (AGPAT120), EC 2.3.1.51
   1-acyl-sn-glycerol 3-phosphate(2-) + Dodecanoyl-ACP (n-C12:0ACP) -> acyl carrier protein + 1,2-didodecanoyl-sn-glycerol 3-phosphate  (cytosol)
   Genes: B960_RS10420
   MetaNetX MNXR68311

32. CDP-diacylglycerol synthetase (n-C12:0) (DASYN120), EC 2.7.7.41
   CTP + H+ + 1,2-didodecanoyl-sn-glycerol 3-phosphate -> CDP-1,2-didodecanoylglycerol + Diphosphate  (cytosol)
   Genes: B960_RS07795
   MetaNetX MNXR68647

33. Phosphatidylglycerol synthase (n-C12:0) (PGSA120), EC 2.7.8.5
   CDP-1,2-didodecanoylglycerol + Glycerol 3-phosphate -> CMP + H+ + Phosphatidylglycerophosphate (didodecanoyl, n-C12:0)  (cytosol)
   Genes: B960_RS07905
   MetaNetX MNXR69692

34. Lysophospholipase L1 (2-acylglycerophosphotidate, n-C12:0) (LPLIPAL1A120), EC 3.1.1.5
   1-acyl-sn-glycerol 3-phosphate(2-) + H2O -> laurate + Glycerol 3-phosphate + H+  (cytosol)
   Genes: B960_RS07995 or B960_RS10600
   MetaNetX MNXR3269

35. glycerol-3-phosphate acyltransferase (C14:0) (G3PAT140), EC 2.3.1.15
   Glycerol 3-phosphate + Myristoyl-ACP (n-C14:0ACP) -> 1-tetradecanoyl-sn-glycerol 3-phosphate + acyl carrier protein  (cytosol)
   Genes: B960_RS08260 and B960_RS07630
   MetaNetX MNXR69065

36. 1-tetradecanoyl-sn-glycerol 3-phosphate O-acyltransferase (n-C14:0) (AGPAT140), EC 2.3.1.51
   1-tetradecanoyl-sn-glycerol 3-phosphate + Myristoyl-ACP (n-C14:0ACP) -> acyl carrier protein + 1,2-ditetradecanoyl-sn-glycerol 3-phosphate  (cytosol)
   Genes: B960_RS10420
   MetaNetX MNXR81582

37. Lysophospholipase L1 (2-acylglycerophosphotidate, n-C14:0) (LPLIPAL1A140), EC 3.1.1.5
   1-tetradecanoyl-sn-glycerol 3-phosphate + H2O -> Glycerol 3-phosphate + H+ + tetradecanoate (n-C14:0)  (cytosol)
   Genes: B960_RS10600 or B960_RS07995
   MetaNetX MNXR3270

38. glycerol-3-phosphate acyltransferase (C14:1) (G3PAT141), EC 2.3.1.15
   Glycerol 3-phosphate + cis-tetradec-7-enoyl-[acyl-carrier protein] (n-C14:1) -> 1-tetradec-7-enoyl-sn-glycerol 3-phosphate + acyl carrier protein  (cytosol)
   Genes: B960_RS08260 and B960_RS07630
   MetaNetX MNXR69066

39. 1-tetradec-7-enoyl-sn-glycerol 3-phosphate O-acyltransferase (n-C14:1) (AGPAT141), EC 2.3.1.51
   1-tetradec-7-enoyl-sn-glycerol 3-phosphate + cis-tetradec-7-enoyl-[acyl-carrier protein] (n-C14:1) -> acyl carrier protein + 1,2-ditetradec-7-enoyl-sn-glycerol 3-phosphate  (cytosol)
   Genes: B960_RS10420
   MetaNetX MNXR68313

40. CDP-diacylglycerol synthetase (n-C14:1) (DASYN141), EC 2.7.7.41
   CTP + H+ + 1,2-ditetradec-7-enoyl-sn-glycerol 3-phosphate -> CDP-1,2-ditetradec-7-enoylglycerol + Diphosphate  (cytosol)
   Genes: B960_RS07795
   MetaNetX MNXR68649

41. Phosphatidylglycerol synthase (n-C14:1) (PGSA141), EC 2.7.8.5
   CDP-1,2-ditetradec-7-enoylglycerol + Glycerol 3-phosphate -> CMP + H+ + Phosphatidylglycerophosphate (ditetradec-7-enoyl, n-C14:1)  (cytosol)
   Genes: B960_RS07905
   MetaNetX MNXR69694

42. Lysophospholipase L1 (2-acylglycerophosphotidate, n-C14:1) (LPLIPAL1A141), EC 3.1.1.5
   1-tetradec-7-enoyl-sn-glycerol 3-phosphate + H2O -> Glycerol 3-phosphate + H+ + tetradecenoate (n-C14:1)  (cytosol)
   Genes: B960_RS07995 or B960_RS10600
   MetaNetX MNXR69333

43. glycerol-3-phosphate acyltransferase (C16:0) (G3PAT160), EC 2.3.1.15
   Glycerol 3-phosphate + Palmitoyl-ACP (n-C16:0ACP) -> 1-hexadecanoyl-sn-glycerol 3-phosphate + acyl carrier protein  (cytosol)
   Genes: B960_RS07630 and B960_RS08260
   MetaNetX MNXR69067

44. palmitoyl-1-acylglycerol-3-phosphate O-acyltransferase (ACOAAGPAT160), EC 2.3.1.51
   1-hexadecanoyl-sn-glycerol 3-phosphate + Palmitoyl-CoA (n-C16:0CoA) -> CoA + 1,2-dihexadecanoyl-sn-glycerol 3-phosphate  (cytosol)
   Genes: B960_RS10420
   MetaNetX MNXR94332

45. CDP-diacylglycerol synthetase (n-C16:0) (DASYN160), EC 2.7.7.41
   CTP + H+ + 1,2-dihexadecanoyl-sn-glycerol 3-phosphate -> CDP-1,2-dihexadecanoylglycerol + Diphosphate  (cytosol)
   Genes: B960_RS07795
   MetaNetX MNXR82153

46. Phosphatidylglycerol synthase (n-C16:0) (PGSA160), EC 2.7.8.5
   CDP-1,2-dihexadecanoylglycerol + Glycerol 3-phosphate -> CMP + H+ + Phosphatidylglycerophosphate (dihexadecanoyl, n-C16:0)  (cytosol)
   Genes: B960_RS07905
   MetaNetX MNXR69695

47. 1-hexadecanoyl-sn-glycerol 3-phosphate O-acyltransferase (n-C16:0) (AGPAT160), EC 2.3.1.51
   1-hexadecanoyl-sn-glycerol 3-phosphate + Palmitoyl-ACP (n-C16:0ACP) -> acyl carrier protein + 1,2-dihexadecanoyl-sn-glycerol 3-phosphate  (cytosol)
   Genes: B960_RS10420
   MetaNetX MNXR81583

48. Lysophospholipase L1 (2-acylglycerophosphotidate, n-C16:0) (LPLIPAL1A160), EC 3.1.1.5
   1-hexadecanoyl-sn-glycerol 3-phosphate + H2O -> Glycerol 3-phosphate + H+ + Hexadecanoate (n-C16:0)  (cytosol)
   Genes: B960_RS10600 or B960_RS07995
   MetaNetX MNXR69334

49. glycerol-3-phosphate acyltransferase (C16:1) (G3PAT161), EC 2.3.1.15
   Glycerol 3-phosphate + cis-hexadec-9-enoyl-[acyl-carrier protein] (n-C16:1) -> 1-hexadec-9-enoyl-sn-glycerol 3-phosphate + acyl carrier protein  (cytosol)
   Genes: B960_RS07630 and B960_RS08260
   MetaNetX MNXR82925

50. 1-hexadec-7-enoyl-sn-glycerol 3-phosphate O-acyltransferase (n-C16:1) (AGPAT161), EC 2.3.1.51
   1-hexadec-9-enoyl-sn-glycerol 3-phosphate + cis-hexadec-9-enoyl-[acyl-carrier protein] (n-C16:1) -> acyl carrier protein + 1,2-dihexadec-9-enoyl-sn-glycerol 3-phosphate  (cytosol)
   Genes: B960_RS10420
   MetaNetX MNXR81585

51. CDP-diacylglycerol synthetase (n-C16:1) (DASYN161), EC 2.7.7.41
   CTP + H+ + 1,2-dihexadec-9-enoyl-sn-glycerol 3-phosphate -> CDP-1,2-dihexadec-9-enoylglycerol + Diphosphate  (cytosol)
   Genes: B960_RS07795
   MetaNetX MNXR68652

52. Phosphatidylglycerol synthase (n-C16:1) (PGSA161), EC 2.7.8.5
   CDP-1,2-dihexadec-9-enoylglycerol + Glycerol 3-phosphate -> CMP + H+ + Phosphatidylglycerophosphate (dihexadec-9-enoyl, n-C16:1)  (cytosol)
   Genes: B960_RS07905
   MetaNetX MNXR69697

53. Lysophospholipase L1 (2-acylglycerophosphotidate, n-C16:1) (LPLIPAL1A161), EC 3.1.1.5
   1-hexadec-9-enoyl-sn-glycerol 3-phosphate + H2O -> Glycerol 3-phosphate + H+ + Hexadecenoate (n-C16:1)  (cytosol)
   Genes: B960_RS07995 or B960_RS10600
   MetaNetX MNXR80380

54. glycerol-3-phosphate acyltransferase (C18:0) (G3PAT180), EC 2.3.1.15
   Glycerol 3-phosphate + Octadecanoyl-ACP (n-C18:0ACP) -> 1-octadecanoyl-sn-glycerol 3-phosphate + acyl carrier protein  (cytosol)
   Genes: B960_RS08260 and B960_RS07630
   MetaNetX MNXR82926

55. 1-octadecanoyl-sn-glycerol 3-phosphate O-acyltransferase (n-C18:0) (AGPAT180), EC 2.3.1.51
   1-octadecanoyl-sn-glycerol 3-phosphate + Octadecanoyl-ACP (n-C18:0ACP) -> acyl carrier protein + 1,2-dioctadecanoyl-sn-glycerol 3-phosphate  (cytosol)
   Genes: B960_RS10420
   MetaNetX MNXR81586

56. Phosphatidate phosphatase (n-C18:0) (PAPA180), EC 3.1.3.4
   H2O + 1,2-dioctadecanoyl-sn-glycerol 3-phosphate -> 1,2-Diacyl-sn-glycerol (dioctadecanoyl, n-C18:0) + phosphate  (cytosol)
   MetaNetX MNXR94236

57. diacylglycerol kinase (n-C18:0) (DAGK180), EC 2.7.1.107
   1,2-Diacyl-sn-glycerol (dioctadecanoyl, n-C18:0) + ATP -> ADP + H+ + 1,2-dioctadecanoyl-sn-glycerol 3-phosphate  (cytosol)
   Genes: B960_RS09560
   MetaNetX MNXR94183

58. Lysophospholipase L1 (2-acylglycerophosphotidate, n-C18:0) (LPLIPAL1A180), EC 3.1.1.5
   1-octadecanoyl-sn-glycerol 3-phosphate + H2O -> Glycerol 3-phosphate + H+ + octadecanoate (n-C18:0)  (cytosol)
   Genes: B960_RS10600 or B960_RS07995
   MetaNetX MNXR69336

59. glycerol-3-phosphate acyltransferase (C18:1) (G3PAT181), EC 2.3.1.15
   Glycerol 3-phosphate + cis-octadec-11-enoyl-[acyl-carrier protein] (n-C18:1) -> 1-octadec-11-enoyl-sn-glycerol 3-phosphate + acyl carrier protein  (cytosol)
   Genes: B960_RS07630 and B960_RS08260
   MetaNetX MNXR82928

60. 1-octadec-7-enoyl-sn-glycerol 3-phosphate O-acyltransferase (n-C18:1) (AGPAT181), EC 2.3.1.51
   1-octadec-11-enoyl-sn-glycerol 3-phosphate + cis-octadec-11-enoyl-[acyl-carrier protein] (n-C18:1) -> acyl carrier protein + 1,2-dioctadec-11-enoyl-sn-glycerol 3-phosphate  (cytosol)
   Genes: B960_RS10420
   MetaNetX MNXR81588

61. CDP-diacylglycerol synthetase (n-C18:1) (DASYN181), EC 2.7.7.41
   CTP + H+ + 1,2-dioctadec-11-enoyl-sn-glycerol 3-phosphate -> CDP-1,2-dioctadec-11-enoylglycerol + Diphosphate  (cytosol)
   Genes: B960_RS07795
   MetaNetX MNXR68654

62. Phosphatidylglycerol synthase (n-C18:1) (PGSA181), EC 2.7.8.5
   CDP-1,2-dioctadec-11-enoylglycerol + Glycerol 3-phosphate -> CMP + H+ + Phosphatidylglycerophosphate (dioctadec-11-enoyl, n-C18:1)  (cytosol)
   Genes: B960_RS07905
   MetaNetX MNXR69699

63. Lysophospholipase L1 (2-acylglycerophosphotidate, n-C18:1) (LPLIPAL1A181), EC 3.1.1.5
   1-octadec-11-enoyl-sn-glycerol 3-phosphate + H2O -> Glycerol 3-phosphate + H+ + octadecenoate (n-C18:1)  (cytosol)
   Genes: B960_RS10600 or B960_RS07995
   MetaNetX MNXR69337

64. anteisopentadecanoyl-glycerol-3-phosphate O-acyltransferase (G3PATAI15), EC 2.3.1.15
   fa4coa,Anteiso-C15:0 CoA Anteisopentadecanoyl-CoA + Glycerol 3-phosphate + H+ -> 1-anteisopentadecanoyl-sn-glycerol 3-phosphate (12-methyl-tetradecanoyl, anteiso-C15) + CoA  (cytosol)
   Genes: B960_RS07630 and B960_RS08260
   MetaNetX MNXR28666

65. anteisopentadecanoyl-1-acylglycerol-3-phosphate O-acyltransferase (ACOAAGPATAI15), EC 2.3.1.51
   1-anteisopentadecanoyl-sn-glycerol 3-phosphate (12-methyl-tetradecanoyl, anteiso-C15) + fa4coa,Anteiso-C15:0 CoA Anteisopentadecanoyl-CoA -> CoA + H+ + 1,2-dianteisopentadecanoyl-sn-glycerol 3-phosphate (12-methyl-tetradecanoyl, anteiso-C15)  (cytosol)
   Genes: B960_RS10420
   MetaNetX MNXR28675

66. anteisopentadecanoyl-phosphatidate cytidylyltransferase (DASYNAI15), EC 2.7.7.41
   CTP + H+ + 1,2-dianteisopentadecanoyl-sn-glycerol 3-phosphate (12-methyl-tetradecanoyl, anteiso-C15) -> CDP-1,2-dianteisopentadecanoylglycerol (12-methyl-tetradecanoyl, anteiso-C15) + Diphosphate  (cytosol)
   Genes: B960_RS07795
   MetaNetX MNXR80505

67. anteisopentadecanoyl-CDPdiacylglycerolsn-glycerol-3-phosphate 3-phosphatidyltransferase (PGSAAI15), EC 2.7.8.5
   CDP-1,2-dianteisopentadecanoylglycerol (12-methyl-tetradecanoyl, anteiso-C15) + Glycerol 3-phosphate -> CMP + H+ + Phosphatidylglycerophosphate (12-methyl-tetradecanoyl, anteiso-C15)  (cytosol)
   Genes: B960_RS07905
   MetaNetX MNXR28720

68. anteisoheptadecanoyl-glycerol-3-phosphate O-acyltransferase (G3PATAI17), EC 2.3.1.15
   fa12coa,Anteiso-C17:0 CoA Anteisoheptadecanoyl-CoA + Glycerol 3-phosphate -> 1-anteisoheptadecanoyl-sn-glycerol 3-phosphate (14-methyl-hexadecanoyl, anteiso-C17) + CoA  (cytosol)
   Genes: B960_RS08260 and B960_RS07630
   MetaNetX MNXR28663

69. anteisoheptadecanoyl-1-acylglycerol-3-phosphate O-acyltransferase (ACOAAGPATAI17), EC 2.3.1.51
   1-anteisoheptadecanoyl-sn-glycerol 3-phosphate (14-methyl-hexadecanoyl, anteiso-C17) + fa12coa,Anteiso-C17:0 CoA Anteisoheptadecanoyl-CoA -> CoA + 1,2-dianteisoheptadecanoyl-sn-glycerol 3-phosphate (14-methyl-hexadecanoyl, anteiso-C17)  (cytosol)
   Genes: B960_RS10420
   MetaNetX MNXR28671

70. anteisoheptadecanoyl-phosphatidate cytidylyltransferase (DASYNAI17), EC 2.7.7.41
   CTP + H+ + 1,2-dianteisoheptadecanoyl-sn-glycerol 3-phosphate (14-methyl-hexadecanoyl, anteiso-C17) -> CDP-1,2-dianteisoheptadecanoylglycerol (14-methyl-hexadecanoyl, anteiso-C17) + Diphosphate  (cytosol)
   Genes: B960_RS07795
   MetaNetX MNXR80502

71. anteisoheptadecanoyl-CDPdiacylglycerolsn-glycerol-3-phosphate 3-phosphatidyltransferase (PGSAAI17), EC 2.7.8.5
   CDP-1,2-dianteisoheptadecanoylglycerol (14-methyl-hexadecanoyl, anteiso-C17) + Glycerol 3-phosphate -> CMP + H+ + Phosphatidylglycerophosphate (14-methyl-hexadecanoyl, anteiso-C17)  (cytosol)
   Genes: B960_RS07905
   MetaNetX MNXR28717

72. anteisoheptadecanoyl-Phosphatidylglycerophosphate phosphohydrolase (PGPPAI17), EC 3.1.3.27
   H2O + Phosphatidylglycerophosphate (14-methyl-hexadecanoyl, anteiso-C17) -> Phosphatidylglycerol (14-methyl-hexadecanoyl, anteiso-C17) + phosphate  (cytosol)
   MetaNetX MNXR28723

73. anteisoheptadecanoyl-CDPdiacylglycerol-serine O-phosphatidyltransferase (PSSAAI17), EC 2.7.8.8
   CDP-1,2-dianteisoheptadecanoylglycerol (14-methyl-hexadecanoyl, anteiso-C17) + L-serine -> CMP + H+ + Phosphatidylserine (14-methyl-hexadecanoyl, anteiso-C17)  (cytosol)
   MetaNetX MNXR28684

74. anteisoheptadecanoyl-phosphatidylserine decarboxylase (PSDAI17), EC 4.1.1.65
   H+ + Phosphatidylserine (14-methyl-hexadecanoyl, anteiso-C17) -> CO2 + Phosphatidylethanolamine (14-methyl-hexadecanoyl, anteiso-C17)  (cytosol)
   MetaNetX MNXR28690

75. anteisoheptadecanoyl-phosphatidic acid phosphatase (PAAI17P), EC 3.1.3.4
   H2O + 1,2-dianteisoheptadecanoyl-sn-glycerol 3-phosphate (14-methyl-hexadecanoyl, anteiso-C17) -> 1,2-Dianteisoheptadecanoyl-sn-glycerol + phosphate  (cytosol)
   MetaNetX MNXR28696

76. anteisoheptadecanoyl-UDP-glucosyltransferase (monoglucosyl) (AIHDUDPMG)
   1,2-Dianteisoheptadecanoyl-sn-glycerol + UDPglucose <-> H+ + Monoglucosyl-1,2 dianteisoheptadecanoylglycerol + UDP  (cytosol)
   Genes: B960_RS06525
   MetaNetX MNXR80529

77. anteisoheptadecanoyl-UDP-glucosyltransferase (diglucosyl) (AIHDUPDG)
   Monoglucosyl-1,2 dianteisoheptadecanoylglycerol + UDPglucose <-> Diglucosyl-1,2 dianteisoheptadecanoylglycerol + H+ + UDP  (cytosol)
   Genes: B960_RS06525
   MetaNetX MNXR80520

78. anteisoheptadecanoyl-Diacylglycerol kinase (IAHDGK), EC 2.7.1.107
   1,2-Dianteisoheptadecanoyl-sn-glycerol + ATP -> ADP + H+ + 1,2-dianteisoheptadecanoyl-sn-glycerol 3-phosphate (14-methyl-hexadecanoyl, anteiso-C17)  (cytosol)
   Genes: B960_RS09560
   MetaNetX MNXR28711

79. isotetradecanoyl-glycerol-3-phosphate O-acyltransferase (G3PATI14), EC 2.3.1.15
   Glycerol 3-phosphate + H+ + fa1coa,Iso-C14:0 CoA Isotetradecanoyl-CoA -> 1-isotetradecanoyl-sn-glycerol 3-phosphate (12-methyl-tridecanoyl, iso-C14) + CoA  (cytosol)
   Genes: B960_RS08260 and B960_RS07630
   MetaNetX MNXR28664

80. isotetradecanoyl-1-acylglycerol-3-phosphate O-acyltransferase (ACOAAGPATI14), EC 2.3.1.51
   1-isotetradecanoyl-sn-glycerol 3-phosphate (12-methyl-tridecanoyl, iso-C14) + fa1coa,Iso-C14:0 CoA Isotetradecanoyl-CoA -> CoA + H+ + 1,2-diisotetradecanoyl-sn-glycerol 3-phosphate (12-methyl-tridecanoyl, iso-C14)  (cytosol)
   Genes: B960_RS10420
   MetaNetX MNXR28673

81. isotetradecanoyl-phosphatidate cytidylyltransferase (DASYNI14), EC 2.7.7.41
   CTP + H+ + 1,2-diisotetradecanoyl-sn-glycerol 3-phosphate (12-methyl-tridecanoyl, iso-C14) -> CDP-1,2-diisotetradecanoylglycerol (12-methyl-tridecanoyl, iso-C14) + Diphosphate  (cytosol)
   Genes: B960_RS07795
   MetaNetX MNXR80503